A KEGG organism pathway
Organism: Bradyrhizobium sp. NDS-1 (Prokaryotes > Bacteria > Alphaproteobacteria > Bradyrhizobium)
The steps and any description are KEGG's general ones. This genome's genes are matched to them by orthology.
Only part of this genome's gene assignments is listed here.

Reactions
  Catechol => 2-Hydroxymuconate semialdehyde. Catechol + Oxygen <=> 2-Hydroxymuconate semialdehyde (R00816, EC 1.13.11.2). Catalysed by catechol 2,3-dioxygenase: RX330_34840.
  4-Methylcatechol => 2-Hydroxy-5-methyl-cis,cis-muconic semialdehyde. 4-Methylcatechol + Oxygen <=> 2-Hydroxy-5-methyl-cis,cis-muconic semialdehyde (R05295, EC 1.13.11.2). Catalysed by catechol 2,3-dioxygenase: RX330_34840.
  trans-Cinnamate => cis-3-(3-Carboxyethenyl)-3,5-cyclohexadiene-1,2-diol. trans-Cinnamate + Oxygen + NADH + H+ <=> cis-3-(3-Carboxyethenyl)-3,5-cyclohexadiene-1,2-diol + NAD+ (R06783, EC 1.14.12.19). Catalysed by 3-phenylpropionate/trans-cinnamate dioxygenase ferredoxin reductase component: RX330_27075.
  3,4-Dihydroxyphenylacetate => 2-Hydroxy-5-carboxymethylmuconate semialdehyde. 3,4-Dihydroxyphenylacetate + Oxygen <=> 2-Hydroxy-5-carboxymethylmuconate semialdehyde (R03303, EC 1.13.11.15). Catalysed by 3,4-dihydroxyphenylacetate 2,3-dioxygenase: hpaD (RX330_28435).
  2-Hydroxy-5-carboxymethylmuconate semialdehyde => 5-Carboxymethyl-2-hydroxymuconate. 2-Hydroxy-5-carboxymethylmuconate semialdehyde + NAD+ + H2O <=> 5-Carboxymethyl-2-hydroxymuconate + NADH + H+ (R04418, EC 1.2.1.60). Catalysed by 5-carboxymethyl-2-hydroxymuconic-semialdehyde dehydrogenase: hpaE (RX330_26465).
  3,4-Dihydroxybenzoate => 3-Carboxy-cis,cis-muconate. 3,4-Dihydroxybenzoate + Oxygen <=> 3-Carboxy-cis,cis-muconate (R01631, EC 1.13.11.3). Catalysed by protocatechuate 3,4-dioxygenase, alpha subunit: pcaG (RX330_29005), pcaG (RX330_35320); protocatechuate 3,4-dioxygenase, beta subunit: pcaH (RX330_29010), pcaH (RX330_35325).
  4-Hydroxybenzoate => 3,4-Dihydroxybenzoate. 4-Hydroxybenzoate + Oxygen + NADPH + H+ <=> 3,4-Dihydroxybenzoate + NADP+ + H2O (R01298, EC 1.14.13.2). Catalysed by p-hydroxybenzoate 3-monooxygenase: pobA (RX330_28995), pobA (RX330_32605).
  2,3-Dihydroxytoluene => 2-Hydroxy-6-keto-2,4-heptadienoate. 2,3-Dihydroxytoluene + Oxygen <=> 2-Hydroxy-6-keto-2,4-heptadienoate (R04089, EC 1.13.11.2). Catalysed by catechol 2,3-dioxygenase: RX330_34840.
  3-Vinylcatechol => 2-Hydroxy-6-oxoocta-2,4,7-trienoate. 3-Vinylcatechol + Oxygen <=> 2-Hydroxy-6-oxoocta-2,4,7-trienoate (R05404, EC 1.13.11.2). Catalysed by catechol 2,3-dioxygenase: RX330_34840.
  2-Chloromaleylacetate => 2-Maleylacetate. 2-Chloromaleylacetate + NADH <=> 2-Maleylacetate + NAD+ + Cl- (R05355, EC 1.3.1.32). Catalysed by maleylacetate reductase: RX330_24230, RX330_24850.
  Phenylpropanoate => cis-3-(Carboxy-ethyl)-3,5-cyclo-hexadiene-1,2-diol. Phenylpropanoate + Oxygen + NADH + H+ <=> cis-3-(Carboxy-ethyl)-3,5-cyclo-hexadiene-1,2-diol + NAD+ (R06782, EC 1.14.12.19). Catalysed by 3-phenylpropionate/trans-cinnamate dioxygenase ferredoxin reductase component: RX330_27075.
  2-Bromomaleylacetate => 2-Maleylacetate. 2-Bromomaleylacetate + NADH + H+ <=> 2-Maleylacetate + NAD+ + Bromide (R07781, EC 1.3.1.32). Catalysed by maleylacetate reductase: RX330_24230, RX330_24850.

Name of this pathway: Degradation of aromatic compounds - Bradyrhizobium sp. NDS-1
KEGG pathway bran01220
Class: Pathway map
